Purine metabolism in Lactobacillus taiwanensis
Subsystem of Lactobacillus taiwanensis strain 601y (Tjmoutinho/Lactobacillus), a genome-scale metabolic model of Lactobacillus taiwanensis. It holds 32 reactions and 24 genes.
The model file names no subsystems; reactions are grouped by the subsystem or pathway that their identifiers have in BiGG, VMH, KEGG or MetaCyc, so a group may be only a fragment of its pathway.

1. ATP phosphohydrolase (protein-secreting) (rxn00062_c), EC 3.6.1.15, 3.6.1.3, 3.6.1.5
   H2O + ATP => ADP + Phosphate + H+  (cytosol)
   Genes: 508451_._7_._peg_._408

2. guanosine-3',5'-bis(diphosphate) 3'-diphosphohydrolase (rxn00242_c), EC 3.1.7.2
   H2O + Guanosine 3',5'-bis(diphosphate) => PPi + GDP  (cytosol)
   Genes: 508451_._7_._peg_._1923

3. ATP:AMP phosphotransferase (rxn00097_c), EC 2.7.4.3
   ATP + AMP + H+ <=> 2 ADP  (cytosol)
   Genes: 508451_._7_._peg_._986

4. 2'-Deoxyguanosine 5'-triphosphate:oxydized-thioredoxin 2'-oxidoreductase (rxn05234_c), EC 1.17.4.2
   GTP + trdrd => H2O + dGTP + trdox  (cytosol)
   Genes: 508451_._7_._peg_._753

5. ATP:deoxyguanosine 5'-phosphotransferase (rxn01444_c), EC 2.7.1.113
   ATP + Deoxyguanosine <=> ADP + H+ + dGMP  (cytosol)
   Genes: ((508451_._7_._peg_._1157 or 508451_._7_._peg_._1158) and (508451_._7_._peg_._1157 or 508451_._7_._peg_._1158)) or (508451_._7_._peg_._1157 or 508451_._7_._peg_._1158)

6. ATP:(d)GMP phosphotransferase (rxn01509_c), EC 2.7.4.12, 2.7.4.8
   ATP + H+ + dGMP <=> ADP + dGDP  (cytosol)
   Genes: 508451_._7_._peg_._1329 or 508451_._7_._peg_._1329

7. Adenosine ribohydrolase (rxn00927_c), EC 3.2.2.1, 3.2.2.7, 3.2.2.8
   H2O + Adenosine <=> D-Ribose + Adenine  (cytosol)
   Genes: 508451_._7_._peg_._1508

8. Xanthosine ribohydrolase (rxn01545_c), EC 3.2.2.1, 3.2.2.8
   H2O + Xanthosine <=> D-Ribose + XAN  (cytosol)
   Genes: 508451_._7_._peg_._1508

9. Inosine ribohydrolase (rxn01299_c), EC 3.2.2.1, 3.2.2.2, 3.2.2.8
   H2O + Inosine <=> D-Ribose + HYXN  (cytosol)
   Genes: 508451_._7_._peg_._1508

10. Guanosine ribohydrolase (rxn01226_c), EC 3.2.2.1, 3.2.2.8
   H2O + Guanosine <=> D-Ribose + Guanine  (cytosol)
   Genes: 508451_._7_._peg_._1508

11. GMP:diphosphate 5-phospho-alpha-D-ribosyltransferase (rxn00915_c), EC 2.4.2.22, 2.4.2.7, 2.4.2.8
   PRPP + Guanine => PPi + H+ + GMP  (cytosol)
   Genes: 508451_._7_._peg_._1731 or 508451_._7_._peg_._2167

12. inosine-5'-phosphate:NADP+ oxidoreductase (aminating) (rxn00837_c), EC 1.6.6.8, 1.7.1.7
   NADPH + 2 H+ + GMP => NADP + NH3 + IMP  (cytosol)
   Genes: 508451_._7_._peg_._84

13. IMP:L-aspartate ligase (GDP-forming) (rxn00838_c), EC 6.3.4.4
   GTP + L-Aspartate + IMP => Phosphate + GDP + 2 H+ + Adenylosuccinate  (cytosol)
   Genes: 508451_._7_._peg_._83

14. N6-(1,2-dicarboxyethyl)AMP AMP-lyase (fumarate-forming) (rxn00800_c), EC 4.3.2.2
   Adenylosuccinate <=> AMP + Fumarate  (cytosol)
   Genes: 508451_._7_._peg_._82 or 508451_._7_._peg_._82

15. 1-(5'-Phosphoribosyl)-5-amino-4-(N-succinocarboxamide)-imidazole AMP-lyase (rxn03136_c), EC 4.3.2.2
   SAICAR <=> H+ + Fumarate + AICAR  (cytosol)
   Genes: 508451_._7_._peg_._82 or 508451_._7_._peg_._82

16. IMP:NAD+ oxidoreductase (rxn00834_c), EC 1.1.1.205
   H2O + NAD + IMP <=> NADH + H+ + XMP  (cytosol)
   Genes: 508451_._7_._peg_._1061

17. ATP:GMP phosphotransferase (rxn00239_c), EC 2.7.4.8
   ATP + H+ + GMP <=> ADP + GDP  (cytosol)
   Genes: 508451_._7_._peg_._1329 or 508451_._7_._peg_._1329

18. IMP:diphosphate phospho-D-ribosyltransferase (rxn00836_c), EC 2.4.2.8
   PRPP + HYXN => PPi + H+ + IMP  (cytosol)
   Genes: 508451_._7_._peg_._1731 or 508451_._7_._peg_._2167

19. XMP:pyrophosphate phosphoribosyltransferase (rxn01544_c), EC 2.4.2.22, 2.4.2.8
   PRPP + XAN => PPi + H+ + XMP  (cytosol)
   Genes: (508451_._7_._peg_._1731 or 508451_._7_._peg_._2167) or 508451_._7_._peg_._862

20. AMP:diphosphate phospho-D-ribosyltransferase (rxn00139_c), EC 2.4.2.7, 2.4.2.8
   PRPP + Adenine => PPi + AMP + H+  (cytosol)
   Genes: 508451_._7_._peg_._1400

21. ADPribose ribophosphohydrolase (rxn00775_c), EC 3.6.1.-, 3.6.1.13, 3.6.1.21
   H2O + ADPribose => AMP + 2 H+ + ribose-5-phosphate  (cytosol)
   Genes: 508451_._7_._peg_._165 or 508451_._7_._peg_._467

22. ATP:deoxyadenosine 5'-phosphotransferase (rxn01508_c), EC 2.7.1.76
   ATP + Deoxyadenosine <=> ADP + H+ + dAMP  (cytosol)
   Genes: (508451_._7_._peg_._1157 or 508451_._7_._peg_._1158) and (508451_._7_._peg_._1157 or 508451_._7_._peg_._1158)

23. ATP:dAMP phosphotransferase (rxn01127_c), EC 2.7.4.11, 2.7.4.3
   ATP + H+ + dAMP <=> ADP + dADP  (cytosol)
   Genes: 508451_._7_._peg_._986

24. 2'-Deoxyadenosine 5'-diphosphate:oxidized-thioredoxin 2'-oxidoreductase (rxn05231_c), EC 1.17.4.1
   ADP + trdrd => H2O + dADP + trdox  (cytosol)
   Genes: 508451_._7_._peg_._1957

25. ATP:GTP 3'-diphosphotransferase (rxn00303_c), EC 2.7.6.5
   ATP + GTP <=> AMP + 2 H+ + Guanosine 5'-triphosphate,3'-diphosphate  (cytosol)
   Genes: 508451_._7_._peg_._1923 or (508451_._7_._peg_._1284 or 508451_._7_._peg_._383)

26. 2',3'-Cyclic AMP 3'-nucleotidohydrolase (rxn02521_c), EC 3.1.4.16
   H2O + 2',3'-Cyclic AMP => H+ + 3'-AMP  (cytosol)
   Genes: 508451_._7_._peg_._1516

27. 2',3'-Cyclic GMP 3'-nucleotidohydrolase (rxn03483_c), EC 3.1.4.16
   H2O + 2',3'-Cyclic GMP => H+ + Gp  (cytosol)
   Genes: 508451_._7_._peg_._1516

28. ATP:adenosine 5'-phosphotransferase (rxn00134_c), EC 2.7.1.20, 2.7.1.74
   ATP + Adenosine <=> ADP + AMP + H+  (cytosol)
   Genes: 508451_._7_._peg_._32

29. 2'-Deoxyguanosine 5'-diphosphate:oxidized-thioredoxin 2'-oxidoreductase (rxn05233_c), EC 1.17.4.1
   GDP + trdrd => H2O + dGDP + trdox  (cytosol)
   Genes: 508451_._7_._peg_._1957

30. 5-Hydroxyisourate amidohydrolase (rxn04453_c), EC 3.5.2.17
   H2O + 5-Hydroxyisourate => H+ + 5-Hydroxy-2-oxo-4-ureido-2,5-dihydro-1H-imidazole-5-carboxylate  (cytosol)
   Genes: 508451_._7_._peg_._1875

31. rxn04457 (rxn04457_c)
   5-Hydroxy-2-oxo-4-ureido-2,5-dihydro-1H-imidazole-5-carboxylate => CO2 + (R)-Allantoin  (cytosol)

32. 2'-Deoxyadenosine 5'-triphosphate:oxydized-thioredoxin 2'-oxidoreductase (rxn05232_c), EC 1.17.4.2
   ATP + trdrd => H2O + dATP + trdox  (cytosol)
   Genes: 508451_._7_._peg_._753

Genes: 508451_._7_._peg_._1731, 508451_._7_._peg_._2167, 508451_._7_._peg_._408, 508451_._7_._peg_._82, 508451_._7_._peg_._1923, 508451_._7_._peg_._84, 508451_._7_._peg_._986, 508451_._7_._peg_._753, 508451_._7_._peg_._1157, 508451_._7_._peg_._1158, 508451_._7_._peg_._1508, 508451_._7_._peg_._1400, 508451_._7_._peg_._83, 508451_._7_._peg_._1329, 508451_._7_._peg_._862, 508451_._7_._peg_._165, 508451_._7_._peg_._467, 508451_._7_._peg_._1957, 508451_._7_._peg_._1284, 508451_._7_._peg_._383, 508451_._7_._peg_._1516, 508451_._7_._peg_._1061, 508451_._7_._peg_._32, 508451_._7_._peg_._1875